One subsystem of Recon2.2_FBC_gene_names_fixed (PhysiCelldFBA/dfba_sbml_models), a genome-scale metabolic model of an organism or community that the file does not name: 21 reactions and 44 genes.
The model file names no subsystems; reactions are grouped by the subsystem or pathway that their identifiers have in BiGG, VMH, KEGG or MetaCyc, so a group may be only a fragment of its pathway.

reaction | equation | compartment | EC | gene rule | PMID
acetate-CoA ligase (AMP-forming) | ATP(4-) + coenzyme A(4-) + propionate → AMP(2-) + propionyl-CoA(4-) + diphosphate(3-) | mitochondrion | 6.2.1.17 | HGNC_16091 or HGNC_24723 | -
acetyl-CoA synthetase | acetate + ATP(4-) + coenzyme A(4-) → acetyl-CoA(4-) + AMP(2-) + diphosphate(3-) | cytoplasm | 6.2.1.1 | HGNC_15814 or HGNC_21298 | -
acetyl-CoA synthetase | acetate + ATP(4-) + coenzyme A(4-) → acetyl-CoA(4-) + AMP(2-) + diphosphate(3-) | mitochondrion | 6.2.1.1 | HGNC_16091 | -
acetone monooxygenase | Acetone + H+ + NADPH(4-) + dioxygen → hydroxyacetone + H2O + NADP(3-) | cytoplasm | - | HGNC_2631 | -
acetol monooxygenase | hydroxyacetone + H+ + NADPH(4-) + dioxygen → 2 H2O + methylglyoxal + NADP(3-) | cytoplasm | - | HGNC_2631 | -
aldose reductase (acetol) | hydroxyacetone + H+ + NADPH(4-) → (S)-propane-1,2-diol + NADP(3-) | cytoplasm | - | HGNC_380 or HGNC_381 or HGNC_389 | -
alcohol dehydrogenase (L-lactaldehyde) | (S)-lactaldehyde + NAD(1-) → H+ + methylglyoxal + NADH(2-) | cytoplasm | 1.1.1.21, 1.1.1.6, 1.1.1.78 | HGNC_16354 or (HGNC_249 and HGNC_250) or (HGNC_249 and HGNC_251) or HGNC_249 or (HGNC_250 and HGNC_251) or HGNC_250 or HGNC_251 or HGNC_252 or HGNC_253 or HGNC_255 or HGNC_256 or HGNC_28697 | -
D-Lactaldehyde:NAD+ oxidoreductase (glutathione-formylating) | glutathionate(1-) + (R)-lactaldehyde + NAD(1-) ⇌ H+ + (R)-S-lactoylglutathionate(1-) + NADH(2-) | cytoplasm | - | HGNC_253 | -
D-lactate dehydrogenase | (R)-lactate + NAD(1-) ⇌ H+ + NADH(2-) + pyruvate | cytoplasm | 1.1.1.28 | HGNC_19708 | -
glycine-cleavage complex (lipoamide), mitochondrial | dihydrolipoamide + NAD(1-) ⇌ H+ + lipoamide + NADH(2-) | mitochondrion | 1.8.1, 1.8.1.4 | HGNC_2898 and HGNC_4208 and HGNC_4313 and HGNC_473 | -
L-lactate dehydrogenase | (S)-lactate + NAD(1-) ⇌ H+ + NADH(2-) + pyruvate | mitochondrion | 1.1.1.27 | HGNC_19708 or HGNC_6535 or HGNC_6541 | -
pyruvate carboxylase | ATP(4-) + hydrogencarbonate + pyruvate → ADP(3-) + H+ + oxaloacetate(2-) + phosphate | mitochondrion | 6.4.1.1 | HGNC_8636 | -
hydroxyacylglutathione hydrolase, mitochondrial | H2O + (R)-S-lactoylglutathionate(1-) → glutathionate(1-) + H+ + (R)-lactate | mitochondrion | 3.1.2.6 | HGNC_4805 | -
lactaldehyde dehydrogenase | H2O + (R)-lactaldehyde + NAD(1-) → 2 H+ + (R)-lactate + NADH(2-) | cytoplasm | 1.2.1.23, 1.2.1.3 | HGNC_15472 or HGNC_402 or HGNC_403 or HGNC_405 or HGNC_409 or HGNC_410 or HGNC_411 or HGNC_412 or HGNC_877 | -
lactaldehyde dehydrogenase, mitochondrial | H2O + (R)-lactaldehyde + NAD(1-) → 2 H+ + (R)-lactate + NADH(2-) | mitochondrion | 1.2.1.23, 1.2.1.3 | HGNC_404 or HGNC_406 or HGNC_407 or HGNC_408 or HGNC_7179 or HGNC_9722 | -
malic enzyme (NAD), mitochondrial | (S)-malate(2-) + NAD(1-) → CO2 + NADH(2-) + pyruvate | mitochondrion | 1.1.1.38, 1.1.1.39 | HGNC_6984 | -
malic enzyme (NADP), mitochondrial | (S)-malate(2-) + NADP(3-) → CO2 + NADPH(4-) + pyruvate | mitochondrion | 1.1.1.40 | HGNC_6984 or HGNC_6985 | -
methyglyoxylate synthase 2 (from g3p) | glyceraldehyde 3-phosphate(2-) → methylglyoxal + phosphate | cytoplasm | - | - | -
oxaloacetate decarboxylase | H+ + oxaloacetate(2-) → CO2 + pyruvate | cytoplasm | 1.1.1.38, 1.1.1.40, 4.1.1.3 | - | -
L-Lactate dehydrogenase, cytosolic/mitochondrial | 2 ferricytochrome c [mitochondrion] + (S)-lactate [cytoplasm] → 2 ferrocytochrome c [mitochondrion] + 2 H+ [cytoplasm] + pyruvate [cytoplasm] | several | - | HGNC_26516 | -
Transport reaction | dUMP(2-) [mitochondrion] → dUMP(2-) [cytoplasm] | several | - | - | -

Genes: HGNC_16091, HGNC_24723, HGNC_15814, HGNC_21298, HGNC_2631, HGNC_16354, HGNC_249, HGNC_250, HGNC_251, HGNC_252, HGNC_253, HGNC_255, HGNC_256, HGNC_28697, HGNC_380, HGNC_381, HGNC_389, HGNC_2898, HGNC_4208, HGNC_4313, HGNC_473, HGNC_4805, HGNC_15472, HGNC_402, HGNC_403, HGNC_405, HGNC_409, HGNC_410, HGNC_411, HGNC_412, HGNC_877, HGNC_404, HGNC_406, HGNC_407, HGNC_408, HGNC_7179, HGNC_9722, HGNC_19708, HGNC_6535, HGNC_6541, HGNC_6984, HGNC_6985, HGNC_8636, HGNC_26516

Subsystem: Pyruvate metabolism